One subsystem of Elusimicrobium_minutum_Pei191_SEED_model (yw595/SEED), a genome-scale metabolic model of Elusimicrobium minutum Pei191: 3 reactions and 2 genes.

- Acetyl-CoA + D-Glucosamine1-phosphate → CoA + H+ + N-Acetyl-D-glucosamine1-phosphate in the cytosol. Acetyl-CoA:D-glucosamine-1-phosphate N-acetyltransferase (EC 2.3.1.4), encoded by peg.1351.
- UTP + N-Acetyl-D-glucosamine1-phosphate ⇌ PPi + UDP-N-acetylglucosamine in the cytosol. UTP:N-acetyl-alpha-D-glucosamine-1-phosphate uridylyltransferase (EC 2.7.7.23), encoded by peg.1351.
- D-Glucosamine1-phosphate ⇌ D-Glucosamine phosphate in the cytosol. D-Glucosamine 1-phosphate 1,6-phosphomutase (EC 5.4.2.2), encoded by peg.1379.

Subsystem: Sialic Acid Metabolism